Arginine and proline metabolism in Lactiplantibacillus plantarum DOMLa
Subsystem of Lactobacillus plantarum DOMLa (Tjmoutinho/Lactobacillus), a genome-scale metabolic model of Lactiplantibacillus plantarum DOMLa. It holds 20 reactions and 17 genes.
The model file names no subsystems; reactions are grouped by the subsystem or pathway that their identifiers have in BiGG, VMH, KEGG or MetaCyc, so a group may be only a fragment of its pathway.

1. Creatinine iminohydrolase (rxn02090_c), EC 3.5.4.1, 3.5.4.21
   H2O + H+ + Creatinine ⇌ NH3 + N-Methylhydantoin  (cytosol)
   Genes: 1300221_._4_._peg_._1247

2. 1-Pyrroline-4-hydroxy-2-carboxylate aminohydrolase (decyclizing) (rxn01635_c), EC 3.5.4.22
   NH3 + 2,5-Dioxopentanoate → H2O + H+ + 1-Pyrroline-4-hydroxy-2-carboxylate  (cytosol)
   Genes: 1300221_._4_._peg_._1245

3. gamma-glutamyl-gamma aminobutyric acid dehydrogenase (rxn05127_c), EC 1.2.1.-
   H2O + NADP + gamma-glutamyl-gamma-butyraldehyde → NADPH + 2 H+ + gamma-Glutamyl-GABA  (cytosol)
   Genes: 1300221_._4_._peg_._2153

4. N2-Acetyl-L-ornithine:2-oxoglutarate aminotransferase (rxn01637_c), EC 2.6.1.11
   2-Oxoglutarate + N-Acetylornithine ⇌ L-Glutamate + 2-Acetamido-5-oxopentanoate  (cytosol)
   Genes: 1300221_._4_._peg_._445

5. ATP:L-glutamate 5-phosphotransferase (rxn00179_c), EC 2.7.2.11
   ATP + L-Glutamate ⇌ ADP + L-Glutamyl 5-phosphate  (cytosol)
   Genes: 1300221_._4_._peg_._15

6. L-glutamate-5-semialdehyde:NADP+ 5-oxidoreductase (phosphorylating) (rxn02373_c), EC 1.2.1.41
   NADPH + H+ + L-Glutamyl 5-phosphate → NADP + Phosphate + L-Glutamate5-semialdehyde  (cytosol)
   Genes: 1300221_._4_._peg_._16

7. L-glutamate 5-semialdehyde dehydratase (spontaneous) (rxn02374_c)
   L-Glutamate5-semialdehyde → H2O + H+ + 1-Pyrroline-5-carboxylate  (cytosol)

8. L-Proline:NADP+ 5-oxidoreductase (rxn00931_c), EC 1.5.1.2
   NADP + L-Proline ⇌ NADPH + 2 H+ + 1-Pyrroline-5-carboxylate  (cytosol)
   Genes: 1300221_._4_._peg_._474

9. L-Proline:NAD+ 5-oxidoreductase (rxn00929_c), EC 1.5.1.2
   NAD + L-Proline ⇌ NADH + 2 H+ + 1-Pyrroline-5-carboxylate  (cytosol)
   Genes: 1300221_._4_._peg_._474

10. Acetyl-CoA:L-glutamate N-acetyltransferase (rxn00192_c), EC 2.3.1.1
   Acetyl-CoA + L-Glutamate → CoA + H+ + N-Acetyl-L-glutamate  (cytosol)
   Genes: 1300221_._4_._peg_._443

11. N2-Acetyl-L-ornithine:L-glutamate N-acetyltransferase (rxn01636_c), EC 2.3.1.35
   L-Glutamate + N-Acetylornithine ⇌ Ornithine + N-Acetyl-L-glutamate  (cytosol)
   Genes: 1300221_._4_._peg_._443

12. L-ornithine carboxy-lyase (putrescine-forming) (rxn00470_c), EC 4.1.1.17
   Ornithine + H+ → CO2 + Putrescine  (cytosol)
   Genes: 1300221_._4_._peg_._1495

13. L-Arginine:4-aminobutanoate amidinotransferase (rxn01461_c), EC 2.1.4.1
   L-Arginine + GABA ⇌ Ornithine + 4-Guanidinobutanoate  (cytosol)
   Genes: 1300221_._4_._peg_._2176 or 1300221_._4_._peg_._2958

14. Carbamoyl-phosphate:L-ornithine carbamoyltransferase (rxn01019_c), EC 2.1.3.3
   Ornithine + Carbamoylphosphate → Phosphate + H+ + Citrulline  (cytosol)
   Genes: 1300221_._4_._peg_._446

15. ATP:N-acetyl-L-glutamate 5-phosphotransferase (rxn01917_c), EC 2.7.2.8
   ATP + N-Acetyl-L-glutamate ⇌ ADP + n-acetylglutamyl-phosphate  (cytosol)
   Genes: 1300221_._4_._peg_._444 or 1300221_._4_._peg_._444

16. N-acetyl-L-glutamate-5-semialdehyde:NADP+ 5-oxidoreductase (phosphrylating) (rxn02465_c), EC 1.2.1.38
   NADPH + H+ + n-acetylglutamyl-phosphate → NADP + Phosphate + 2-Acetamido-5-oxopentanoate  (cytosol)
   Genes: 1300221_._4_._peg_._442

17. 4-Guanidinobutanamide amidohydrolase (rxn02275_c), EC 3.5.1.4
   H2O + 4-Guanidinobutanamide → NH3 + 4-Guanidinobutanoate  (cytosol)
   Genes: 1300221_._4_._peg_._375

18. carbamoyl-phosphate:N2-acetyl-L-ornithine carbamoyltransferase (rxn05012_c), EC 2.1.3.9
   Carbamoylphosphate + N-Acetylornithine → Phosphate + H+ + N-Acetyl-L-citrulline  (cytosol)
   Genes: 1300221_._4_._peg_._2957 or 1300221_._4_._peg_._927

19. 4-aminobutanal:NAD+ 1-oxidoreductase (rxn01851_c), EC 1.2.1.-, 1.2.1.19, 1.2.1.3
   H2O + NAD + 4-Aminobutanal → NADH + 2 H+ + GABA  (cytosol)
   Genes: 1300221_._4_._peg_._2153

20. rxn05126 (rxn05126_c), EC 1.2.1.-
   H2O + NAD + gamma-glutamyl-gamma-butyraldehyde → NADH + 2 H+ + gamma-Glutamyl-GABA  (cytosol)
   Genes: 1300221_._4_._peg_._2153